One subsystem of RA6 (SystemsBioinformatics/pub-data), a genome-scale metabolic model of Pseudomonas putida KT2440: 17 reactions and 21 genes.

1. D-mannose 6-phosphate 1,6-phosphomutase, EC 5.4.2.8
   D-Mannose 6-phosphate ⇌ D-Mannose 1-phosphate  (system)
   Genes: PP_5288 or PP_1777

2. GTP:alpha-D-mannose-1-phosphate guanylyltransferase, EC 2.7.7.13
   GTP + D-Mannose 1-phosphate ⇌ Diphosphate + GDP-mannose  (system)
   Genes: PP_1277 or PP_1776

3. GDP-D-mannose:NAD+ 6-oxidoreductase, EC 1.1.1.132
   H2O + 2 NAD+ + GDP-mannose → 2 NADH + 2 H+ + GDP-D-mannuronate  (system)
   Genes: PP_1288

4. GDP-alpha-D-mannose 4,6-hydro-lyase (GDP-4-dehydro-alpha-D-rhamnose-forming);, EC 4.2.1.47
   GDP-mannose ⇌ H2O + GDP-4-dehydro-6-deoxy-D-mannose  (system)
   Genes: PP_1799

5. GDP-6-deoxy-D-mannose:NAD+ 4-oxidoreductase, EC 1.1.1.187, 1.1.1.281
   NAD+ + GDP-6-deoxy-D-mannose ⇌ NADH + H+ + GDP-4-dehydro-6-deoxy-D-mannose  (system)
   Genes: PP_1800

6. GDP-6-deoxy-D-mannose:NADP+ 4-oxidoreductase, EC 1.1.1.187, 1.1.1.281
   NADP+ + GDP-6-deoxy-D-mannose ⇌ NADPH + H+ + GDP-4-dehydro-6-deoxy-D-mannose  (system)
   Genes: PP_1800

7. D-mannose-6-phosphate aldose-ketose-isomerase, EC 5.3.1.8
   D-Mannose 6-phosphate ⇌ beta-D-Fructose 6-phosphate  (system)
   Genes: PP_1277 or PP_1776

8. D-Mannitol-1-phosphate:NAD+ 5-oxidoreductase, EC 1.1.1.17
   NAD+ + D-Mannitol 1-phosphate ⇌ NADH + H+ + beta-D-Fructose 6-phosphate  (system)
   Genes: PP_2052

9. L-Fuculose-1-phosphate lactaldehyde-lyase, EC 4.1.2.17
   L-Fuculose 1-phosphate ⇌ Glycerone phosphate + (S)-Lactaldehyde  (system)
   Genes: PP_2037 or PP_2871

10. D-fructose 1-phosphate D-glyceraldehyde-3-phosphate-lyase, EC 4.1.2.13
   D-Fructose 1-phosphate ⇌ Glycerone phosphate + D-Glyceraldehyde  (system)
   Genes: PP_4960

11. D-Sorbitol:(acceptor) 1-oxidoreductase, EC 1.1.99.21
   L-Sorbose + FADH2 → FAD + D-Sorbitol  (system)
   Genes: PP_3382 or PP_3623

12. protein-N(pi)-phosphohistidine:D-fructose 1-phosphotransferase, EC 2.7.1.202
   D-Fructose + Protein N(pi)-phospho-L-histidine ⇌ Protein histidine + D-Fructose 1-phosphate  (system)
   Genes: PP_0793 or PP_0795

13. ATP:D-fructose-1-phosphate 6-phosphotransferase, EC 2.7.1.56
   ATP + D-Fructose 1-phosphate → ADP + beta-D-Fructose 1,6-bisphosphate  (system)
   Genes: PP_0794

14. L-fuconate hydro-lyase, EC 4.2.1.68
   L-Fuconate ⇌ H2O + 2-Dehydro-3-deoxy-L-fuconate  (system)
   Genes: PP_2831

15. R10690, EC 1.1.1.-
   NAD+ + 2-Dehydro-3-deoxy-L-fuconate ⇌ NADH + H+ + 2,4-Diketo-3-deoxy-L-fuconate  (system)
   Genes: PP_1953 or PP_1274

16. Poly(beta-D-mannuronate) C5-epimerase, EC 5.1.3.37
   (beta-D-Mannuronate)n → (Alginate)n  (system)
   Genes: PP_1283

17. L-fucose:NAD+ 1-oxidoreductase, EC 1.1.1.122
   NAD+ + 6-Deoxy-L-galactose ⇌ NADH + H+ + L-Fucono-1,5-lactone  (system)
   Genes: PP_4932

Subsystem: Fructose and mannose metabolism